MGYG000311580.gff (ParkinsonLab/ChickenGIT_modeling), a genome-scale metabolic model of an organism or community that the file does not name: subsystems with one or two reactions (part 1 of 2)

glycolate and glyoxylate degradation I
- H+ + 2 Glyoxalate => CO2 + Tartronate semialdehyde in the cytosol. glyoxylate carboxy-lyase (dimerizing; tartronate-semialdehyde-forming) (EC 4.1.1.47), encoded by MGYG000311580_23_5300_6961.

pyruvate fermentation to acetoin III
- Pyruvate + H+ + TPP => CO2 + 2-Hydroxyethyl-ThPP in the cytosol. pyruvate:thiamin diphosphate acetaldehydetransferase (decarboxylating) (EC 2.2.1.6, 4.1.3.18), encoded by MGYG000311580_23_5300_6961.

long chain fatty acid ester synthesis (engineered)
- Pyruvate + H+ + TPP => CO2 + 2-Hydroxyethyl-ThPP in the cytosol. pyruvate:thiamin diphosphate acetaldehydetransferase (decarboxylating) (EC 2.2.1.6, 4.1.3.18), encoded by MGYG000311580_23_5300_6961.

pyruvate decarboxylation to acetyl CoA
- Pyruvate + H+ + TPP => CO2 + 2-Hydroxyethyl-ThPP in the cytosol. pyruvate:thiamin diphosphate acetaldehydetransferase (decarboxylating) (EC 2.2.1.6, 4.1.3.18), encoded by MGYG000311580_23_5300_6961.

PWY2B4Q-9
- H2O + ATP => H+ + ADP + Phosphate in the cytosol. ATP phosphohydrolase (protein-secreting) (EC 7.1.2.2, 3.6.3.14), encoded by (MGYG000311580_12_52985_51606 and MGYG000311580_12_55521_54043) or MGYG000311580_19_9321_8575 or MGYG000311580_1_18074_16662 or MGYG000311580_3_9963_11639 or MGYG000311580_6_20786_21880 or MGYG000311580_6_35883_36947 or MGYG000311580_7_43115_42048.

arsenate detoxification III (mycothiol)
- H2O + ATP => H+ + ADP + Phosphate in the cytosol. ATP phosphohydrolase (protein-secreting) (EC 7.1.2.2, 3.6.3.14), encoded by (MGYG000311580_12_52985_51606 and MGYG000311580_12_55521_54043) or MGYG000311580_19_9321_8575 or MGYG000311580_1_18074_16662 or MGYG000311580_3_9963_11639 or MGYG000311580_6_20786_21880 or MGYG000311580_6_35883_36947 or MGYG000311580_7_43115_42048.
- H2O [cytosol] + ATP [cytosol] + fe3 [extracellular space] => H+ [cytosol] + ADP [cytosol] + Phosphate [cytosol] + fe3 [cytosol]. ATP phosphohydrolase (ferric-ion-transporting) (EC 3.6.3.30, 7.2.2.e), encoded by MGYG000311580_15_11884_8753 or MGYG000311580_20_37071_34858 or MGYG000311580_3_69467_68193 or MGYG000311580_3_9963_11639 or MGYG000311580_4_75125_76579 or MGYG000311580_5_78947_80044.

oleandomycin activation/inactivation
- H2O + ATP => H+ + ADP + Phosphate in the cytosol. ATP phosphohydrolase (protein-secreting) (EC 7.1.2.2, 3.6.3.14), encoded by (MGYG000311580_12_52985_51606 and MGYG000311580_12_55521_54043) or MGYG000311580_19_9321_8575 or MGYG000311580_1_18074_16662 or MGYG000311580_3_9963_11639 or MGYG000311580_6_20786_21880 or MGYG000311580_6_35883_36947 or MGYG000311580_7_43115_42048.
- H2O [cytosol] + ATP [cytosol] + Puromycin [cytosol] => H+ [cytosol] + ADP [cytosol] + Phosphate [cytosol] + Puromycin [extracellular space]. xenobiotic-transporting ATPase (EC 7.6.2.2, 3.6.3.44), encoded by MGYG000311580_1_18074_16662 or MGYG000311580_3_9963_11639.

poly(ribitol phosphate) wall teichoic acid biosynthesis I (B. subtilis)
- H2O + ATP => H+ + ADP + Phosphate in the cytosol. ATP phosphohydrolase (protein-secreting) (EC 7.1.2.2, 3.6.3.14), encoded by (MGYG000311580_12_52985_51606 and MGYG000311580_12_55521_54043) or MGYG000311580_19_9321_8575 or MGYG000311580_1_18074_16662 or MGYG000311580_3_9963_11639 or MGYG000311580_6_20786_21880 or MGYG000311580_6_35883_36947 or MGYG000311580_7_43115_42048.

poly(ribitol phosphate) wall teichoic acid biosynthesis II (S. aureus)
- H2O + ATP => H+ + ADP + Phosphate in the cytosol. ATP phosphohydrolase (protein-secreting) (EC 7.1.2.2, 3.6.3.14), encoded by (MGYG000311580_12_52985_51606 and MGYG000311580_12_55521_54043) or MGYG000311580_19_9321_8575 or MGYG000311580_1_18074_16662 or MGYG000311580_3_9963_11639 or MGYG000311580_6_20786_21880 or MGYG000311580_6_35883_36947 or MGYG000311580_7_43115_42048.

poly(3-O-beta-D-glucopyranosyl-N-acetylgalactosamine 1-phosphate) wall teichoic acid biosynthesis
- H2O + ATP => H+ + ADP + Phosphate in the cytosol. ATP phosphohydrolase (protein-secreting) (EC 7.1.2.2, 3.6.3.14), encoded by (MGYG000311580_12_52985_51606 and MGYG000311580_12_55521_54043) or MGYG000311580_19_9321_8575 or MGYG000311580_1_18074_16662 or MGYG000311580_3_9963_11639 or MGYG000311580_6_20786_21880 or MGYG000311580_6_35883_36947 or MGYG000311580_7_43115_42048.

arsenate detoxification II
- H2O + ATP => H+ + ADP + Phosphate in the cytosol. ATP phosphohydrolase (protein-secreting) (EC 7.1.2.2, 3.6.3.14), encoded by (MGYG000311580_12_52985_51606 and MGYG000311580_12_55521_54043) or MGYG000311580_19_9321_8575 or MGYG000311580_1_18074_16662 or MGYG000311580_3_9963_11639 or MGYG000311580_6_20786_21880 or MGYG000311580_6_35883_36947 or MGYG000311580_7_43115_42048.
- H2O [cytosol] + ATP [cytosol] + fe3 [extracellular space] => H+ [cytosol] + ADP [cytosol] + Phosphate [cytosol] + fe3 [cytosol]. ATP phosphohydrolase (ferric-ion-transporting) (EC 3.6.3.30, 7.2.2.e), encoded by MGYG000311580_15_11884_8753 or MGYG000311580_20_37071_34858 or MGYG000311580_3_69467_68193 or MGYG000311580_3_9963_11639 or MGYG000311580_4_75125_76579 or MGYG000311580_5_78947_80044.

roxarsone degradation I
- H2O + ATP => H+ + ADP + Phosphate in the cytosol. ATP phosphohydrolase (protein-secreting) (EC 7.1.2.2, 3.6.3.14), encoded by (MGYG000311580_12_52985_51606 and MGYG000311580_12_55521_54043) or MGYG000311580_19_9321_8575 or MGYG000311580_1_18074_16662 or MGYG000311580_3_9963_11639 or MGYG000311580_6_20786_21880 or MGYG000311580_6_35883_36947 or MGYG000311580_7_43115_42048.
- H2O [cytosol] + ATP [cytosol] + fe3 [extracellular space] => H+ [cytosol] + ADP [cytosol] + Phosphate [cytosol] + fe3 [cytosol]. ATP phosphohydrolase (ferric-ion-transporting) (EC 3.6.3.30, 7.2.2.e), encoded by MGYG000311580_15_11884_8753 or MGYG000311580_20_37071_34858 or MGYG000311580_3_69467_68193 or MGYG000311580_3_9963_11639 or MGYG000311580_4_75125_76579 or MGYG000311580_5_78947_80044.

PWY-8421
- H2O + ATP => H+ + ADP + Phosphate in the cytosol. ATP phosphohydrolase (protein-secreting) (EC 7.1.2.2, 3.6.3.14), encoded by (MGYG000311580_12_52985_51606 and MGYG000311580_12_55521_54043) or MGYG000311580_19_9321_8575 or MGYG000311580_1_18074_16662 or MGYG000311580_3_9963_11639 or MGYG000311580_6_20786_21880 or MGYG000311580_6_35883_36947 or MGYG000311580_7_43115_42048.

PWY-8422
- H2O + ATP => H+ + ADP + Phosphate in the cytosol. ATP phosphohydrolase (protein-secreting) (EC 7.1.2.2, 3.6.3.14), encoded by (MGYG000311580_12_52985_51606 and MGYG000311580_12_55521_54043) or MGYG000311580_19_9321_8575 or MGYG000311580_1_18074_16662 or MGYG000311580_3_9963_11639 or MGYG000311580_6_20786_21880 or MGYG000311580_6_35883_36947 or MGYG000311580_7_43115_42048.

PWY-8423
- H2O + ATP => H+ + ADP + Phosphate in the cytosol. ATP phosphohydrolase (protein-secreting) (EC 7.1.2.2, 3.6.3.14), encoded by (MGYG000311580_12_52985_51606 and MGYG000311580_12_55521_54043) or MGYG000311580_19_9321_8575 or MGYG000311580_1_18074_16662 or MGYG000311580_3_9963_11639 or MGYG000311580_6_20786_21880 or MGYG000311580_6_35883_36947 or MGYG000311580_7_43115_42048.

poly(glycerol phosphate) wall teichoic acid biosynthesis
- H2O + ATP => H+ + ADP + Phosphate in the cytosol. ATP phosphohydrolase (protein-secreting) (EC 7.1.2.2, 3.6.3.14), encoded by (MGYG000311580_12_52985_51606 and MGYG000311580_12_55521_54043) or MGYG000311580_19_9321_8575 or MGYG000311580_1_18074_16662 or MGYG000311580_3_9963_11639 or MGYG000311580_6_20786_21880 or MGYG000311580_6_35883_36947 or MGYG000311580_7_43115_42048.

PI-ABC-TRANS
- H2O + ATP => H+ + ADP + Phosphate in the cytosol. ATP phosphohydrolase (protein-secreting) (EC 7.1.2.2, 3.6.3.14), encoded by (MGYG000311580_12_52985_51606 and MGYG000311580_12_55521_54043) or MGYG000311580_19_9321_8575 or MGYG000311580_1_18074_16662 or MGYG000311580_3_9963_11639 or MGYG000311580_6_20786_21880 or MGYG000311580_6_35883_36947 or MGYG000311580_7_43115_42048.
- H2O [cytosol] + ATP [cytosol] + Phosphate [extracellular space] => H+ [cytosol] + ADP [cytosol] + 2 Phosphate [cytosol]. phosphate-transporting ATPase (EC 3.6.3.27, 3.A.1.7.-, 7.3.2.1), encoded by MGYG000311580_19_9321_8575 or MGYG000311580_2_50066_49074 or MGYG000311580_5_78938_79951 or MGYG000311580_6_20786_21772 or MGYG000311580_6_35883_36947.

NA-F0F1ATPSYN
- H2O + ATP => H+ + ADP + Phosphate in the cytosol. ATP phosphohydrolase (protein-secreting) (EC 7.1.2.2, 3.6.3.14), encoded by (MGYG000311580_12_52985_51606 and MGYG000311580_12_55521_54043) or MGYG000311580_19_9321_8575 or MGYG000311580_1_18074_16662 or MGYG000311580_3_9963_11639 or MGYG000311580_6_20786_21880 or MGYG000311580_6_35883_36947 or MGYG000311580_7_43115_42048.
- H+ [cytosol] + ADP [cytosol] + Phosphate [cytosol] + 4 Na+ [extracellular space] => H2O [cytosol] + ATP [cytosol] + 4 Na+ [cytosol]. Na+ F1FO ATP synthase (EC 7.2.2.1, 3.6.3.15), encoded by MGYG000311580_12_52985_51606 and MGYG000311580_12_55521_54043.

L-glutamine degradation II
- H+ + NADPH + 2-Oxoglutarate + L-Glutamine => NADP + 2 L-Glutamate in the cytosol. L-Glutamate:NADP+ oxidoreductase (transaminating) (EC 1.4.1.13, 2.6.1.53), encoded by MGYG000311580_15_25101_23728.

polyphosphate metabolism
- ATP + PPi <=> ADP + Triphosphate in the cytosol. polyphosphate kinase (EC 2.7.4.1), encoded by MGYG000311580_24_3136_1136.
- ATP + Phosphate => ADP + PPi in the cytosol. polyphosphate kinase (EC 2.7.4.1), encoded by MGYG000311580_24_3136_1136.

NAD biosynthesis III (from nicotinamide)
- ATP + Nicotinamide ribonucleotide <=> PPi + NAD in the cytosol. ATP:nicotinamide-nucleotide adenylyltransferase (EC 2.7.7.18), no gene assigned.
- ATP + Nicotinate ribonucleotide <=> PPi + Deamido-NAD in the cytosol. ATP:nicotinamide-nucleotide adenylyltransferase (EC 2.7.7.18), no gene assigned.

NAD salvage pathway IV (from nicotinamide riboside)
- ATP + Nicotinamide ribonucleotide <=> PPi + NAD in the cytosol. ATP:nicotinamide-nucleotide adenylyltransferase (EC 2.7.7.18), no gene assigned.
- ATP + Nicotinate ribonucleotide <=> PPi + Deamido-NAD in the cytosol. ATP:nicotinamide-nucleotide adenylyltransferase (EC 2.7.7.18), no gene assigned.

guadinomine B biosynthesis
- CO2 + H2O + 2 ATP + NH3 => 3 H+ + 2 ADP + Phosphate + Carbamoylphosphate in the cytosol. Carbon-dioxide:ammonia ligase (ADP-forming,carbamate-phosphorylating) (EC 6.3.4.16, 2.7.2.5), encoded by MGYG000311580_5_33133_29984.

L-methionine degradation I (to L-homocysteine)
- H2O + ATP + L-Methionine => H+ + Phosphate + PPi + S-Adenosyl-L-methionine in the cytosol. ATP:L-methionine S-adenosyltransferase (EC 2.5.1.6, 2.4.2.13), encoded by MGYG000311580_7_31547_32695.
- H2O + ATP + Selenomethionine => H+ + Phosphate + PPi + Se-Adenosylselenomethionine in the cytosol. ATP:L-selenomethione S-adenosyltransferase (EC 2.5.1.6, 2.4.2.13), encoded by MGYG000311580_7_31547_32695.

S-adenosyl-L-methionine cycle II
- H2O + ATP + L-Methionine => H+ + Phosphate + PPi + S-Adenosyl-L-methionine in the cytosol. ATP:L-methionine S-adenosyltransferase (EC 2.5.1.6, 2.4.2.13), encoded by MGYG000311580_7_31547_32695.
- H2O + ATP + Selenomethionine => H+ + Phosphate + PPi + Se-Adenosylselenomethionine in the cytosol. ATP:L-selenomethione S-adenosyltransferase (EC 2.5.1.6, 2.4.2.13), encoded by MGYG000311580_7_31547_32695.

S-adenosyl-L-methionine salvage I
- H2O + ATP + L-Methionine => H+ + Phosphate + PPi + S-Adenosyl-L-methionine in the cytosol. ATP:L-methionine S-adenosyltransferase (EC 2.5.1.6, 2.4.2.13), encoded by MGYG000311580_7_31547_32695.
- H2O + ATP + Selenomethionine => H+ + Phosphate + PPi + Se-Adenosylselenomethionine in the cytosol. ATP:L-selenomethione S-adenosyltransferase (EC 2.5.1.6, 2.4.2.13), encoded by MGYG000311580_7_31547_32695.

S-adenosyl-L-methionine biosynthesis
- H2O + ATP + L-Methionine => H+ + Phosphate + PPi + S-Adenosyl-L-methionine in the cytosol. ATP:L-methionine S-adenosyltransferase (EC 2.5.1.6, 2.4.2.13), encoded by MGYG000311580_7_31547_32695.
- H2O + ATP + Selenomethionine => H+ + Phosphate + PPi + Se-Adenosylselenomethionine in the cytosol. ATP:L-selenomethione S-adenosyltransferase (EC 2.5.1.6, 2.4.2.13), encoded by MGYG000311580_7_31547_32695.

PWY-6151-GS
- H2O + ATP + L-Methionine => H+ + Phosphate + PPi + S-Adenosyl-L-methionine in the cytosol. ATP:L-methionine S-adenosyltransferase (EC 2.5.1.6, 2.4.2.13), encoded by MGYG000311580_7_31547_32695.
- H2O + ATP + Selenomethionine => H+ + Phosphate + PPi + Se-Adenosylselenomethionine in the cytosol. ATP:L-selenomethione S-adenosyltransferase (EC 2.5.1.6, 2.4.2.13), encoded by MGYG000311580_7_31547_32695.

L-carnitine degradation III
- NAD + L-Malate => CO2 + Pyruvate + NADH in the cytosol. (S)-malate:NAD+ oxidoreductase (decarboxylating) (EC 1.1.1.38), encoded by MGYG000311580_1_133713_132607.
- H+ + Oxaloacetate => CO2 + Pyruvate in the cytosol. oxaloacetate carboxy-lyase (pyruvate-forming) (EC 1.1.1.40), encoded by MGYG000311580_1_133704_132607.

L-malate degradation II
- NAD + L-Malate => CO2 + Pyruvate + NADH in the cytosol. (S)-malate:NAD+ oxidoreductase (decarboxylating) (EC 1.1.1.38), encoded by MGYG000311580_1_133713_132607.
- H+ + Oxaloacetate => CO2 + Pyruvate in the cytosol. oxaloacetate carboxy-lyase (pyruvate-forming) (EC 1.1.1.40), encoded by MGYG000311580_1_133704_132607.

methylgallate degradation
- H+ + Oxaloacetate => CO2 + Pyruvate in the cytosol. oxaloacetate carboxy-lyase (pyruvate-forming) (EC 1.1.1.40), encoded by MGYG000311580_1_133704_132607.
- (2R)-2-hydroxy-4-oxopentanedioate <=> Pyruvate + Glyoxalate in the cytosol. D-4-Hydroxy-2-oxoglutarate glyoxylate-lyase (EC 4.1.2.55, 4.1.2.14), no gene assigned.

protocatechuate degradation I (meta-cleavage pathway)
- H+ + Oxaloacetate => CO2 + Pyruvate in the cytosol. oxaloacetate carboxy-lyase (pyruvate-forming) (EC 1.1.1.40), encoded by MGYG000311580_1_133704_132607.
- (2R)-2-hydroxy-4-oxopentanedioate <=> Pyruvate + Glyoxalate in the cytosol. D-4-Hydroxy-2-oxoglutarate glyoxylate-lyase (EC 4.1.2.55, 4.1.2.14), no gene assigned.

2-aminoethylphosphonate degradation I
- NAD + CoA + Acetaldehyde <=> H+ + Acetyl-CoA + NADH in the cytosol. acetaldehyde:NAD+ oxidoreductase (CoA-acetylating) (EC 1.2.1.10), encoded by MGYG000311580_15_29666_27093.
- NAD + CoA + Butanal <=> H+ + NADH + Butyryl-CoA in the cytosol. butanal:NAD+ oxidoreductase (CoA-acylating) (EC 1.2.1.57), encoded by MGYG000311580_15_29660_27102.

2-hydroxypenta-2,4-dienoate degradation
- NAD + CoA + Acetaldehyde <=> H+ + Acetyl-CoA + NADH in the cytosol. acetaldehyde:NAD+ oxidoreductase (CoA-acetylating) (EC 1.2.1.10), encoded by MGYG000311580_15_29666_27093.
- NAD + CoA + Butanal <=> H+ + NADH + Butyryl-CoA in the cytosol. butanal:NAD+ oxidoreductase (CoA-acylating) (EC 1.2.1.57), encoded by MGYG000311580_15_29660_27102.

L-threonine degradation IV
- NAD + CoA + Acetaldehyde <=> H+ + Acetyl-CoA + NADH in the cytosol. acetaldehyde:NAD+ oxidoreductase (CoA-acetylating) (EC 1.2.1.10), encoded by MGYG000311580_15_29666_27093.
- NAD + CoA + Butanal <=> H+ + NADH + Butyryl-CoA in the cytosol. butanal:NAD+ oxidoreductase (CoA-acylating) (EC 1.2.1.57), encoded by MGYG000311580_15_29660_27102.

triethylamine degradation
- NAD + CoA + Acetaldehyde <=> H+ + Acetyl-CoA + NADH in the cytosol. acetaldehyde:NAD+ oxidoreductase (CoA-acetylating) (EC 1.2.1.10), encoded by MGYG000311580_15_29666_27093.
- NAD + CoA + Butanal <=> H+ + NADH + Butyryl-CoA in the cytosol. butanal:NAD+ oxidoreductase (CoA-acylating) (EC 1.2.1.57), encoded by MGYG000311580_15_29660_27102.

2-deoxy-D-ribose degradation I
- NAD + CoA + Acetaldehyde <=> H+ + Acetyl-CoA + NADH in the cytosol. acetaldehyde:NAD+ oxidoreductase (CoA-acetylating) (EC 1.2.1.10), encoded by MGYG000311580_15_29666_27093.
- NAD + CoA + Butanal <=> H+ + NADH + Butyryl-CoA in the cytosol. butanal:NAD+ oxidoreductase (CoA-acylating) (EC 1.2.1.57), encoded by MGYG000311580_15_29660_27102.

sulfoacetaldehyde degradation IV
- NAD + CoA + Acetaldehyde <=> H+ + Acetyl-CoA + NADH in the cytosol. acetaldehyde:NAD+ oxidoreductase (CoA-acetylating) (EC 1.2.1.10), encoded by MGYG000311580_15_29666_27093.
- NAD + CoA + Butanal <=> H+ + NADH + Butyryl-CoA in the cytosol. butanal:NAD+ oxidoreductase (CoA-acylating) (EC 1.2.1.57), encoded by MGYG000311580_15_29660_27102.

L-lysine fermentation to acetate and butanoate
- Phosphate + Acetyl-CoA <=> CoA + Acetylphosphate in the cytosol. acetyl-CoA:phosphate acetyltransferase (EC 2.3.1.8), encoded by MGYG000311580_20_40347_39346.
- ATP + Acetate <=> ADP + Acetylphosphate in the cytosol. ATP:acetate phosphotransferase (EC 2.7.2.1), encoded by MGYG000311580_20_39319_38120.

gallate degradation III (anaerobic)
- Phosphate + Acetyl-CoA <=> CoA + Acetylphosphate in the cytosol. acetyl-CoA:phosphate acetyltransferase (EC 2.3.1.8), encoded by MGYG000311580_20_40347_39346.
- ATP + Acetate <=> ADP + Acetylphosphate in the cytosol. ATP:acetate phosphotransferase (EC 2.7.2.1), encoded by MGYG000311580_20_39319_38120.

acetate and ATP formation from acetyl-CoA I
- Phosphate + Acetyl-CoA <=> CoA + Acetylphosphate in the cytosol. acetyl-CoA:phosphate acetyltransferase (EC 2.3.1.8), encoded by MGYG000311580_20_40347_39346.
- ATP + Acetate <=> ADP + Acetylphosphate in the cytosol. ATP:acetate phosphotransferase (EC 2.7.2.1), encoded by MGYG000311580_20_39319_38120.

sulfoacetaldehyde degradation I
- Phosphate + Acetyl-CoA <=> CoA + Acetylphosphate in the cytosol. acetyl-CoA:phosphate acetyltransferase (EC 2.3.1.8), encoded by MGYG000311580_20_40347_39346.
- Phosphate + Sulfoacetaldehyde => Acetylphosphate + Sulfite in the cytosol. acetyl-phosphate:sulfite S-acetyltransferase (acyl-phosphate hydrolysing, 2-oxoethyl-forming) (EC 2.3.3.15, 4.4.1.12), encoded by MGYG000311580_23_5297_6964.

pyruvate fermentation to acetate II
- Phosphate + Acetyl-CoA <=> CoA + Acetylphosphate in the cytosol. acetyl-CoA:phosphate acetyltransferase (EC 2.3.1.8), encoded by MGYG000311580_20_40347_39346.
- ATP + Acetate <=> ADP + Acetylphosphate in the cytosol. ATP:acetate phosphotransferase (EC 2.7.2.1), encoded by MGYG000311580_20_39319_38120.

sulfolactate degradation II
- Phosphate + Acetyl-CoA <=> CoA + Acetylphosphate in the cytosol. acetyl-CoA:phosphate acetyltransferase (EC 2.3.1.8), encoded by MGYG000311580_20_40347_39346.
- Phosphate + Sulfoacetaldehyde => Acetylphosphate + Sulfite in the cytosol. acetyl-phosphate:sulfite S-acetyltransferase (acyl-phosphate hydrolysing, 2-oxoethyl-forming) (EC 2.3.3.15, 4.4.1.12), encoded by MGYG000311580_23_5297_6964.

L-alanine degradation II (to D-lactate)
- H2O + L-Glutamate + NAD <=> H+ + 2-Oxoglutarate + NH3 + NADH in the cytosol. L-Glutamate:NAD+ oxidoreductase (deaminating) (EC 1.4.1.3), encoded by MGYG000311580_2_10334_9006.

L-glutamate degradation I
- H2O + L-Glutamate + NAD <=> H+ + 2-Oxoglutarate + NH3 + NADH in the cytosol. L-Glutamate:NAD+ oxidoreductase (deaminating) (EC 1.4.1.3), encoded by MGYG000311580_2_10334_9006.

L-glutamate biosynthesis II
- H2O + L-Glutamate + NAD <=> H+ + 2-Oxoglutarate + NH3 + NADH in the cytosol. L-Glutamate:NAD+ oxidoreductase (deaminating) (EC 1.4.1.3), encoded by MGYG000311580_2_10334_9006.
- H2O + NADP + L-Glutamate <=> H+ + NADPH + 2-Oxoglutarate + NH3 in the cytosol. L-Glutamate:NADP+ oxidoreductase (deaminating) (EC 1.4.1.4), encoded by MGYG000311580_15_25101_23728.

L-glutamate degradation V (via hydroxyglutarate)
- H2O + L-Glutamate + NAD <=> H+ + 2-Oxoglutarate + NH3 + NADH in the cytosol. L-Glutamate:NAD+ oxidoreductase (deaminating) (EC 1.4.1.3), encoded by MGYG000311580_2_10334_9006.

4-aminobutanoate degradation V
- H2O + L-Glutamate + NAD <=> H+ + 2-Oxoglutarate + NH3 + NADH in the cytosol. L-Glutamate:NAD+ oxidoreductase (deaminating) (EC 1.4.1.3), encoded by MGYG000311580_2_10334_9006.

L-glutamate degradation X
- H2O + L-Glutamate + NAD <=> H+ + 2-Oxoglutarate + NH3 + NADH in the cytosol. L-Glutamate:NAD+ oxidoreductase (deaminating) (EC 1.4.1.3), encoded by MGYG000311580_2_10334_9006.
- H2O + NADP + L-Glutamate <=> H+ + NADPH + 2-Oxoglutarate + NH3 in the cytosol. L-Glutamate:NADP+ oxidoreductase (deaminating) (EC 1.4.1.4), encoded by MGYG000311580_15_25101_23728.

ethene biosynthesis IV (engineered)
- H2O + L-Glutamate + NAD <=> H+ + 2-Oxoglutarate + NH3 + NADH in the cytosol. L-Glutamate:NAD+ oxidoreductase (deaminating) (EC 1.4.1.3), encoded by MGYG000311580_2_10334_9006.

L-glutamate degradation XI (reductive Stickland reaction)
- H2O + L-Glutamate + NAD <=> H+ + 2-Oxoglutarate + NH3 + NADH in the cytosol. L-Glutamate:NAD+ oxidoreductase (deaminating) (EC 1.4.1.3), encoded by MGYG000311580_2_10334_9006.

L-glutamate biosynthesis III
- H2O + NADP + L-Glutamate <=> H+ + NADPH + 2-Oxoglutarate + NH3 in the cytosol. L-Glutamate:NADP+ oxidoreductase (deaminating) (EC 1.4.1.4), encoded by MGYG000311580_15_25101_23728.

L-glutamine degradation I
- H2O + L-Glutamine => L-Glutamate + NH3 in the cytosol. L-Glutamine amidohydrolase (EC 3.5.1.38, 3.5.1.2), no gene assigned.
- H2O + D-Glutamine => NH3 + D-Glutamate in the cytosol. D-Glutamine amidohydrolase (EC 3.5.1.38, 3.5.1.2), no gene assigned.

L-glutamate biosynthesis I
- H2O + L-Glutamine => L-Glutamate + NH3 in the cytosol. L-Glutamine amidohydrolase (EC 3.5.1.38, 3.5.1.2), no gene assigned.
- H2O + D-Glutamine => NH3 + D-Glutamate in the cytosol. D-Glutamine amidohydrolase (EC 3.5.1.38, 3.5.1.2), no gene assigned.

trans-4-hydroxy-L-proline degradation II
- H2O + NADP + 2,5-Dioxopentanoate <=> 2 H+ + NADPH + 2-Oxoglutarate in the cytosol. 2,5-dioxopentanoate:NADP+ 5-oxidoreductase (EC 1.2.1.3, 1.1.1.70), encoded by MGYG000311580_24_27295_25937.

L-arabinose degradation III
- H2O + NADP + 2,5-Dioxopentanoate <=> 2 H+ + NADPH + 2-Oxoglutarate in the cytosol. 2,5-dioxopentanoate:NADP+ 5-oxidoreductase (EC 1.2.1.3, 1.1.1.70), encoded by MGYG000311580_24_27295_25937.
- L-Arabinonate => H2O + 2-Dehydro-3-deoxy-L-pentonate in the cytosol. L-Arabinonate hydro-lyase (EC 4.2.1.25), encoded by MGYG000311580_23_8070_9722.

D-galacturonate degradation II
- H2O + NADP + 2,5-Dioxopentanoate <=> 2 H+ + NADPH + 2-Oxoglutarate in the cytosol. 2,5-dioxopentanoate:NADP+ 5-oxidoreductase (EC 1.2.1.3, 1.1.1.70), encoded by MGYG000311580_24_27295_25937.

D-galactarate degradation II
- H2O + NADP + 2,5-Dioxopentanoate <=> 2 H+ + NADPH + 2-Oxoglutarate in the cytosol. 2,5-dioxopentanoate:NADP+ 5-oxidoreductase (EC 1.2.1.3, 1.1.1.70), encoded by MGYG000311580_24_27295_25937.
- D-Mucic acid => H2O + 5-Dehydro-4-deoxy-D-glucarate in the cytosol. galactarate hydro-lyase (5-dehydro-4-deoxy-D-glucarate-forming) (EC 4.2.1.42), encoded by MGYG000311580_6_24126_25589.

D-glucarate degradation II
- H2O + NADP + 2,5-Dioxopentanoate <=> 2 H+ + NADPH + 2-Oxoglutarate in the cytosol. 2,5-dioxopentanoate:NADP+ 5-oxidoreductase (EC 1.2.1.3, 1.1.1.70), encoded by MGYG000311580_24_27295_25937.

D-glucuronate degradation II
- H2O + NADP + 2,5-Dioxopentanoate <=> 2 H+ + NADPH + 2-Oxoglutarate in the cytosol. 2,5-dioxopentanoate:NADP+ 5-oxidoreductase (EC 1.2.1.3, 1.1.1.70), encoded by MGYG000311580_24_27295_25937.

L-lyxonate degradation
- H2O + NADP + 2,5-Dioxopentanoate <=> 2 H+ + NADPH + 2-Oxoglutarate in the cytosol. 2,5-dioxopentanoate:NADP+ 5-oxidoreductase (EC 1.2.1.3, 1.1.1.70), encoded by MGYG000311580_24_27295_25937.

D-xylose degradation V
- H2O + NADP + 2,5-Dioxopentanoate <=> 2 H+ + NADPH + 2-Oxoglutarate in the cytosol. 2,5-dioxopentanoate:NADP+ 5-oxidoreductase (EC 1.2.1.3, 1.1.1.70), encoded by MGYG000311580_24_27295_25937.
- D-Xylonate => H2O + 2-Dehydro-3-deoxy-D-xylonate in the cytosol. D-Xylonate hydro-lyase (EC 4.2.1.82), encoded by MGYG000311580_23_8070_9722.

oxalate degradation IV
- 2 H+ + O2 + Oxalate => 2 CO2 + H2O2 in the cytosol. oxalate:oxygen oxidoreductase (EC 1.2.3.4), encoded by MGYG000311580_12_52985_51606.

purine nucleobases degradation I (anaerobic)
- ATP + Acetate <=> ADP + Acetylphosphate in the cytosol. ATP:acetate phosphotransferase (EC 2.7.2.1), encoded by MGYG000311580_20_39319_38120.
- H2O + 5-10-Methenyltetrahydrofolate <=> H+ + 10-Formyltetrahydrofolate in the cytosol. 5,10-Methenyltetrahydrofolate 5-hydrolase(decyclizing) (EC 3.5.4.9), encoded by MGYG000311580_22_7436_8272.

glycine degradation (Stickland reaction)
- ATP + Acetate <=> ADP + Acetylphosphate in the cytosol. ATP:acetate phosphotransferase (EC 2.7.2.1), encoded by MGYG000311580_20_39319_38120.

glycine biosynthesis III
- Glyoxalate + L-Alanine => Pyruvate + Glycine in the cytosol. L-Alanine:glyoxylate aminotransferase (EC 2.6.1.44), encoded by MGYG000311580_12_3924_2734 or MGYG000311580_16_15834_14677 or MGYG000311580_1_150164_149019 or MGYG000311580_5_29081_27975 or MGYG000311580_7_62347_61208.

UDP-N-acetyl-D-galactosamine biosynthesis I
- UDP-N-acetylglucosamine <=> UDP-N-acetyl-D-galactosamine in the cytosol. UDP-N-acetyl-D-glucosamine 4-epimerase (EC 5.1.3.7), encoded by MGYG000311580_19_18458_17460.

teichuronic acid biosynthesis (B. subtilis 168)
- UDP-N-acetylglucosamine <=> UDP-N-acetyl-D-galactosamine in the cytosol. UDP-N-acetyl-D-glucosamine 4-epimerase (EC 5.1.3.7), encoded by MGYG000311580_19_18458_17460.

ectoine biosynthesis
- ATP + L-Aspartate <=> ADP + 4-Phospho-L-aspartate in the cytosol. ATP:L-aspartate 4-phosphotransferase (EC 2.7.2.4), encoded by MGYG000311580_10_63856_65166.
- Phosphate + NADP + L-Aspartate4-semialdehyde <=> H+ + NADPH + 4-Phospho-L-aspartate in the cytosol. L-Aspartate-4-semialdehyde:NADP+ oxidoreductase (phosphorylating) (EC 1.2.1.11), encoded by MGYG000311580_27_7038_8051.

spermidine biosynthesis II
- ATP + L-Aspartate <=> ADP + 4-Phospho-L-aspartate in the cytosol. ATP:L-aspartate 4-phosphotransferase (EC 2.7.2.4), encoded by MGYG000311580_10_63856_65166.
- Phosphate + NADP + L-Aspartate4-semialdehyde <=> H+ + NADPH + 4-Phospho-L-aspartate in the cytosol. L-Aspartate-4-semialdehyde:NADP+ oxidoreductase (phosphorylating) (EC 1.2.1.11), encoded by MGYG000311580_27_7038_8051.

norspermidine biosynthesis
- ATP + L-Aspartate <=> ADP + 4-Phospho-L-aspartate in the cytosol. ATP:L-aspartate 4-phosphotransferase (EC 2.7.2.4), encoded by MGYG000311580_10_63856_65166.
- Phosphate + NADP + L-Aspartate4-semialdehyde <=> H+ + NADPH + 4-Phospho-L-aspartate in the cytosol. L-Aspartate-4-semialdehyde:NADP+ oxidoreductase (phosphorylating) (EC 1.2.1.11), encoded by MGYG000311580_27_7038_8051.

grixazone biosynthesis
- ATP + L-Aspartate <=> ADP + 4-Phospho-L-aspartate in the cytosol. ATP:L-aspartate 4-phosphotransferase (EC 2.7.2.4), encoded by MGYG000311580_10_63856_65166.
- Phosphate + NADP + L-Aspartate4-semialdehyde <=> H+ + NADPH + 4-Phospho-L-aspartate in the cytosol. L-Aspartate-4-semialdehyde:NADP+ oxidoreductase (phosphorylating) (EC 1.2.1.11), encoded by MGYG000311580_27_7038_8051.

L-methionine biosynthesis IV
- ATP + L-Aspartate <=> ADP + 4-Phospho-L-aspartate in the cytosol. ATP:L-aspartate 4-phosphotransferase (EC 2.7.2.4), encoded by MGYG000311580_10_63856_65166.
- Phosphate + NADP + L-Aspartate4-semialdehyde <=> H+ + NADPH + 4-Phospho-L-aspartate in the cytosol. L-Aspartate-4-semialdehyde:NADP+ oxidoreductase (phosphorylating) (EC 1.2.1.11), encoded by MGYG000311580_27_7038_8051.

platensimycin biosynthesis
- ATP + L-Aspartate <=> ADP + 4-Phospho-L-aspartate in the cytosol. ATP:L-aspartate 4-phosphotransferase (EC 2.7.2.4), encoded by MGYG000311580_10_63856_65166.
- Phosphate + NADP + L-Aspartate4-semialdehyde <=> H+ + NADPH + 4-Phospho-L-aspartate in the cytosol. L-Aspartate-4-semialdehyde:NADP+ oxidoreductase (phosphorylating) (EC 1.2.1.11), encoded by MGYG000311580_27_7038_8051.

cremeomycin biosynthesis
- ATP + L-Aspartate <=> ADP + 4-Phospho-L-aspartate in the cytosol. ATP:L-aspartate 4-phosphotransferase (EC 2.7.2.4), encoded by MGYG000311580_10_63856_65166.
- Phosphate + NADP + L-Aspartate4-semialdehyde <=> H+ + NADPH + 4-Phospho-L-aspartate in the cytosol. L-Aspartate-4-semialdehyde:NADP+ oxidoreductase (phosphorylating) (EC 1.2.1.11), encoded by MGYG000311580_27_7038_8051.

PWY-6559-2
- ATP + L-Aspartate <=> ADP + 4-Phospho-L-aspartate in the cytosol. ATP:L-aspartate 4-phosphotransferase (EC 2.7.2.4), encoded by MGYG000311580_10_63856_65166.
- Phosphate + NADP + L-Aspartate4-semialdehyde <=> H+ + NADPH + 4-Phospho-L-aspartate in the cytosol. L-Aspartate-4-semialdehyde:NADP+ oxidoreductase (phosphorylating) (EC 1.2.1.11), encoded by MGYG000311580_27_7038_8051.

L-asparagine biosynthesis I
- ATP + NH3 + L-Aspartate => 2 H+ + AMP + PPi + L-Asparagine in the cytosol. L-Aspartate:ammonia ligase (AMP-forming) (EC 6.3.1.1), encoded by MGYG000311580_1_8493_7516.

L-asparagine biosynthesis II
- ATP + NH3 + L-Aspartate => 2 H+ + AMP + PPi + L-Asparagine in the cytosol. L-Aspartate:ammonia ligase (AMP-forming) (EC 6.3.1.1), encoded by MGYG000311580_1_8493_7516.

L-asparagine degradation I
- H2O + L-Asparagine => NH3 + L-Aspartate in the cytosol. L-Asparagine amidohydrolase (EC 3.5.1.38, 3.5.1.1), encoded by MGYG000311580_2_137603_136623.

PWY-8402
- H2O + L-Asparagine => NH3 + L-Aspartate in the cytosol. L-Asparagine amidohydrolase (EC 3.5.1.38, 3.5.1.1), encoded by MGYG000311580_2_137603_136623.

CMP phosphorylation
- H+ + ATP + CMP => ADP + CDP in the cytosol. ATP:CMP phosphotransferase (EC 2.7.4.22, 2.7.4.14, 2.7.4.5), encoded by MGYG000311580_5_4007_3375 or MGYG000311580_6_66683_67402.
- H+ + ATP + dCMP <=> ADP + dCDP in the cytosol. ATP:dCMP phosphotransferase (EC 2.7.4.22, 2.7.4.14, 2.7.4.5), encoded by MGYG000311580_5_4007_3375 or MGYG000311580_6_66683_67402.

D-cycloserine biosynthesis
- Acetyl-CoA + L-Serine => CoA + O-Acetyl-L-serine in the cytosol. acetyl-CoA:L-serine O-acetyltransferase (EC 2.3.1.30), encoded by MGYG000311580_28_11691_11074.

L-cysteine biosynthesis VII (from S-sulfo-L-cysteine)
- Acetyl-CoA + L-Serine => CoA + O-Acetyl-L-serine in the cytosol. acetyl-CoA:L-serine O-acetyltransferase (EC 2.3.1.30), encoded by MGYG000311580_28_11691_11074.

peptidoglycan recycling I
- Phosphoenolpyruvate + UDP-N-acetylglucosamine => Phosphate + UDP-N-acetylglucosamine enolpyruvate in the cytosol. Phosphoenolpyruvate:UDP-N-acetyl-D-glucosamine 1-carboxyvinyl-transferase (EC 2.5.1.7), encoded by MGYG000311580_5_67436_66126.
- D-Glucosamine1-phosphate <=> D-Glucosamine phosphate in the cytosol. D-Glucosamine 1-phosphate 1,6-phosphomutase (EC 5.4.2.10), encoded by MGYG000311580_19_21873_20545.

L-tryptophan biosynthesis
- L-Serine + indol => H2O + L-Tryptophan in the cytosol. L-serine hydro-lyase (adding indole; L-tryptophan-forming) (EC 4.2.1.122), encoded by MGYG000311580_1_10406_9147.

TRPSYN-PWY2
- L-Serine + indol => H2O + L-Tryptophan in the cytosol. L-serine hydro-lyase (adding indole; L-tryptophan-forming) (EC 4.2.1.122), encoded by MGYG000311580_1_10406_9147.

L-tyrosine degradation II
- 2-Oxoglutarate + L-Tryptophan <=> L-Glutamate + Indolepyruvate in the cytosol. L-Tryptophan:2-oxoglutarate aminotransferase (EC 2.6.1.1, 2.6.1.57, 2.6.1.27), encoded by MGYG000311580_12_3921_2740 or MGYG000311580_16_15834_14677.
- 2-Oxoglutarate + 5-Hydroxy-L-tryptophan <=> L-Glutamate + 5-Hydroxyindolepyruvate in the cytosol. 5-Hydroxy-L-tryptophan:2-oxoglutarate aminotransferase (EC 2.6.1.1, 2.6.1.57, 2.6.1.27), encoded by MGYG000311580_12_3921_2740 or MGYG000311580_16_15834_14677.

4-hydroxyphenylpyruvate biosynthesis
- 2-Oxoglutarate + L-Tryptophan <=> L-Glutamate + Indolepyruvate in the cytosol. L-Tryptophan:2-oxoglutarate aminotransferase (EC 2.6.1.1, 2.6.1.57, 2.6.1.27), encoded by MGYG000311580_12_3921_2740 or MGYG000311580_16_15834_14677.
- 2-Oxoglutarate + 5-Hydroxy-L-tryptophan <=> L-Glutamate + 5-Hydroxyindolepyruvate in the cytosol. 5-Hydroxy-L-tryptophan:2-oxoglutarate aminotransferase (EC 2.6.1.1, 2.6.1.57, 2.6.1.27), encoded by MGYG000311580_12_3921_2740 or MGYG000311580_16_15834_14677.

L-tyrosine degradation IV (to 4-methylphenol)
- 2-Oxoglutarate + L-Tryptophan <=> L-Glutamate + Indolepyruvate in the cytosol. L-Tryptophan:2-oxoglutarate aminotransferase (EC 2.6.1.1, 2.6.1.57, 2.6.1.27), encoded by MGYG000311580_12_3921_2740 or MGYG000311580_16_15834_14677.
- 2-Oxoglutarate + 5-Hydroxy-L-tryptophan <=> L-Glutamate + 5-Hydroxyindolepyruvate in the cytosol. 5-Hydroxy-L-tryptophan:2-oxoglutarate aminotransferase (EC 2.6.1.1, 2.6.1.57, 2.6.1.27), encoded by MGYG000311580_12_3921_2740 or MGYG000311580_16_15834_14677.

L-tyrosine degradation V (Stickland reaction)
- 2-Oxoglutarate + L-Tryptophan <=> L-Glutamate + Indolepyruvate in the cytosol. L-Tryptophan:2-oxoglutarate aminotransferase (EC 2.6.1.1, 2.6.1.57, 2.6.1.27), encoded by MGYG000311580_12_3921_2740 or MGYG000311580_16_15834_14677.
- 2-Oxoglutarate + 5-Hydroxy-L-tryptophan <=> L-Glutamate + 5-Hydroxyindolepyruvate in the cytosol. 5-Hydroxy-L-tryptophan:2-oxoglutarate aminotransferase (EC 2.6.1.1, 2.6.1.57, 2.6.1.27), encoded by MGYG000311580_12_3921_2740 or MGYG000311580_16_15834_14677.

indole-3-acetate biosynthesis VI (bacteria)
- 2-Oxoglutarate + L-Tryptophan <=> L-Glutamate + Indolepyruvate in the cytosol. L-Tryptophan:2-oxoglutarate aminotransferase (EC 2.6.1.1, 2.6.1.57, 2.6.1.27), encoded by MGYG000311580_12_3921_2740 or MGYG000311580_16_15834_14677.
- 2-Oxoglutarate + 5-Hydroxy-L-tryptophan <=> L-Glutamate + 5-Hydroxyindolepyruvate in the cytosol. 5-Hydroxy-L-tryptophan:2-oxoglutarate aminotransferase (EC 2.6.1.1, 2.6.1.57, 2.6.1.27), encoded by MGYG000311580_12_3921_2740 or MGYG000311580_16_15834_14677.

L-tryptophan degradation IV (via indole-3-lactate)
- 2-Oxoglutarate + L-Tryptophan <=> L-Glutamate + Indolepyruvate in the cytosol. L-Tryptophan:2-oxoglutarate aminotransferase (EC 2.6.1.1, 2.6.1.57, 2.6.1.27), encoded by MGYG000311580_12_3921_2740 or MGYG000311580_16_15834_14677.
- 2-Oxoglutarate + 5-Hydroxy-L-tryptophan <=> L-Glutamate + 5-Hydroxyindolepyruvate in the cytosol. 5-Hydroxy-L-tryptophan:2-oxoglutarate aminotransferase (EC 2.6.1.1, 2.6.1.57, 2.6.1.27), encoded by MGYG000311580_12_3921_2740 or MGYG000311580_16_15834_14677.

L-tyrosine degradation I
- 2-Oxoglutarate + L-Tryptophan <=> L-Glutamate + Indolepyruvate in the cytosol. L-Tryptophan:2-oxoglutarate aminotransferase (EC 2.6.1.1, 2.6.1.57, 2.6.1.27), encoded by MGYG000311580_12_3921_2740 or MGYG000311580_16_15834_14677.
- 2-Oxoglutarate + 5-Hydroxy-L-tryptophan <=> L-Glutamate + 5-Hydroxyindolepyruvate in the cytosol. 5-Hydroxy-L-tryptophan:2-oxoglutarate aminotransferase (EC 2.6.1.1, 2.6.1.57, 2.6.1.27), encoded by MGYG000311580_12_3921_2740 or MGYG000311580_16_15834_14677.

L-tyrosine biosynthesis I
- 2-Oxoglutarate + L-Tryptophan <=> L-Glutamate + Indolepyruvate in the cytosol. L-Tryptophan:2-oxoglutarate aminotransferase (EC 2.6.1.1, 2.6.1.57, 2.6.1.27), encoded by MGYG000311580_12_3921_2740 or MGYG000311580_16_15834_14677.
- 2-Oxoglutarate + 5-Hydroxy-L-tryptophan <=> L-Glutamate + 5-Hydroxyindolepyruvate in the cytosol. 5-Hydroxy-L-tryptophan:2-oxoglutarate aminotransferase (EC 2.6.1.1, 2.6.1.57, 2.6.1.27), encoded by MGYG000311580_12_3921_2740 or MGYG000311580_16_15834_14677.

PWY-8017-2
- 2-Oxoglutarate + L-Tryptophan <=> L-Glutamate + Indolepyruvate in the cytosol. L-Tryptophan:2-oxoglutarate aminotransferase (EC 2.6.1.1, 2.6.1.57, 2.6.1.27), encoded by MGYG000311580_12_3921_2740 or MGYG000311580_16_15834_14677.
- 2-Oxoglutarate + 5-Hydroxy-L-tryptophan <=> L-Glutamate + 5-Hydroxyindolepyruvate in the cytosol. 5-Hydroxy-L-tryptophan:2-oxoglutarate aminotransferase (EC 2.6.1.1, 2.6.1.57, 2.6.1.27), encoded by MGYG000311580_12_3921_2740 or MGYG000311580_16_15834_14677.

L-homophenylalanine biosynthesis
- 2-Oxoglutarate + L-Phenylalanine <=> L-Glutamate + Phenylpyruvate in the cytosol. L-Phenylalanine:2-oxoglutarate aminotransferase (EC 2.6.1.1, 2.6.1.57, 2.6.1.27), encoded by MGYG000311580_12_3921_2740 or MGYG000311580_16_15834_14677.

L-cysteine degradation II
- H2O + L-Cysteine => Pyruvate + H+ + NH3 + H2S in the cytosol. L-Cysteine hydrogen-sulfide-lyase (deaminating; pyruvate-forming) (EC 4.4.1.13, 4.4.1.6, 4.4.1.8), encoded by MGYG000311580_1_145734_144451.

glycerol degradation I
- ATP + Glycerol => H+ + ADP + Glycerol-3-phosphate in the cytosol. ATP:glycerol 3-phosphotransferase (EC 2.7.1.30), encoded by MGYG000311580_9_15603_17066.

L-cysteine degradation III
- 2-Oxoglutarate + L-Cysteine <=> L-Glutamate + Mercaptopyruvate in the cytosol. L-Cysteine:2-oxoglutarate aminotransferase (EC 2.6.1.1), encoded by MGYG000311580_12_3921_2740 or MGYG000311580_16_15834_14677.

putrescine degradation I
- 2 H+ + NADH + beta-Alanine <=> H2O + NAD + 3-Aminopropanal in the cytosol. 3-aminopropanal:NAD+ oxidoreductase (EC 1.2.1.3, 1.1.1.70), encoded by MGYG000311580_24_27295_25937.
- H2O + NAD + 4-Aminobutanal => 2 H+ + NADH + GABA in the cytosol. 4-aminobutanal:NAD+ 1-oxidoreductase (EC 1.2.1.3, 1.1.1.70), encoded by MGYG000311580_24_27295_25937.